One subsystem of Model Exported from COBRA Toolbox (hongzhonglu/yeast_GEM_multi_omics_analysis), a genome-scale metabolic model of Saccharomyces cerevisiae S288C: 10 reactions and 4 genes.

- ceramide-2 (C24) + H+ + NADPH + oxygen -> ceramide-3 (C24) + H2O + NADP(+) in the cytoplasm. ceramide-3 synthase (24C), encoded by SCS7 [YMR272C].
- ceramide-3 (C24) + H+ + NADPH + oxygen -> ceramide-4 (C24) + H2O + NADP(+) in the cytoplasm. ceramide-4 synthase (24C), encoded by SCS7 [YMR272C].
- ceramide-2 (C26) + H+ + NADPH + oxygen -> ceramide-3 (C26) + H2O + NADP(+) in the cytoplasm. ceramide-3 synthase (26C), encoded by SCS7 [YMR272C].
- ceramide-3 (C26) + H+ + NADPH + oxygen -> ceramide-4 (C26) + H2O + NADP(+) in the cytoplasm. ceramide-4 synthase (26C), encoded by SCS7 [YMR272C].
- lignoceric acid + sphinganine <-> ceramide-1 (C24) + H2O in the cytoplasm. dihydroceramidase, encoded by YDC1 [YPL087W]. model.S(611,297) curated (PR #222)
- ceramide-1 (C24) + H+ + NADPH + oxygen -> ceramide-2' (C24) + H2O + NADP(+) in the cytoplasm. ceramide-1 hydroxylase (24C), encoded by SCS7 [YMR272C].
- cerotic acid + sphinganine <-> ceramide-1 (C26) + H2O in the cytoplasm. dihydroceramidase, encoded by YDC1 [YPL087W]. model.S(611,298) curated (PR #222)
- ceramide-1 (C26) + H+ + NADPH + oxygen -> ceramide-2' (C26) + H2O + NADP(+) in the cytoplasm. ceramide-1 hydroxylase (26C), encoded by SCS7 [YMR272C].
- ATP + phytosphingosine -> ADP + H+ + phytosphingosine 1-phosphate in the cytoplasm. sphingolipid long chain base kinase (phytosphingosine), encoded by LCB5 [YLR260W] or LCB4 [YOR171C].
- ATP + sphinganine -> ADP + H+ + sphinganine 1-phosphate in the cytoplasm. sphingolipid long chain base kinase (sphinganine), encoded by LCB5 [YLR260W] or LCB4 [YOR171C].

Subsystem: Sphingolipid metabolism